One subsystem of Lactobacillus crispatus DSM 20584 = JCM 1185 (Tjmoutinho/Lactobacillus), a genome-scale metabolic model of Lactobacillus crispatus DSM 20584 = JCM 1185 = ATCC 33820: 4 reactions and 3 genes.
The model file names no subsystems; reactions are grouped by the subsystem or pathway that their identifiers have in BiGG, VMH, KEGG or MetaCyc, so a group may be only a fragment of its pathway.

1. rxn04779, EC 3.5.4.-
   H2O + H+ + Cyromazine <=> NH3 + N-Cyclopropylammeline  (cytosol)
   Genes: 1423736_._4_._peg_._536

2. rxn04780, EC 3.5.4.-
   H2O + H+ + N-Cyclopropylammeline <=> NH3 + N-Cyclopropylammelide  (cytosol)
   Genes: 1423736_._4_._peg_._536

3. rxn04781, EC 3.5.4.-
   H2O + H+ + N-Cyclopropylammelide <=> Cyanuric acid + Cyclopropylamine  (cytosol)
   Genes: 1423736_._4_._peg_._536

4. biuret amidohydrolase, EC 3.5.1.84
   H2O + Biuret <=> NH3 + Allophanate  (cytosol)
   Genes: 1423736_._4_._peg_._1211 or 1423736_._4_._peg_._1590

Subsystem: Atrazine degradation